JX_bin_10_pep (JianfengLiu1/Biohydrogen_GEMs_iMeta): Purine metabolism
Organism: an organism or community that the file does not name
5 reactions and 3 genes.
The model file names no subsystems; reactions are grouped by the subsystem or pathway that their identifiers have in BiGG, VMH, KEGG or MetaCyc, so a group may be only a fragment of its pathway.

1. Deoxyguanosine kinase, EC 2.7.1.113, 2.7.1.145, 2.7.1.74
   ATP + Deoxyguanosine -> ADP + DGMP + H+  (cytosol)
   Genes: JX_bin_10_GM000724
   Rhea 19201, 19202; KEGG R01967; MetaNetX MNXR97323

2. GDPDPKE
   ATP + GTP + 6 H+ -> AMP + PppGpp  (cytosol)
   Genes: JX_bin_10_GM001161

3. GDTPR
   H2O + PppGpp -> 8 H+ + Phosphate + Guanosine 3',5'-bis(diphosphate)  (cytosol)
   Genes: JX_bin_10_GM001304

4. PPGPPDPE
   H2O + PppGpp -> GTP + 7 H+ + Diphosphate  (cytosol)
   Genes: JX_bin_10_GM001161

5. R1PI
   2-Deoxy-D-ribose 1-phosphate + 2 H+ <-> 2-deoxy-alpha-D-ribose 1-phosphate  (cytosol)